One subsystem of Acidaminococcus intestini RyC MR95 (petemeng/metagenomics-best-practices), a genome-scale metabolic model of Acidaminococcus intestini: 90 reactions and 8 genes.
The model file names no subsystems; reactions are grouped by the subsystem or pathway that their identifiers have in BiGG, VMH, KEGG or MetaCyc, so a group may be only a fragment of its pathway.

reaction | equation | compartment | EC | gene rule | PMID
14-methyl-hexa-decanoyl-ACP[acyl-carrier-protein] transferase | 14-methyl-hexa-decanoyl-ACP + Coenzyme A <-> acyl carrier protein + fa12coa,Anteiso-C17:0 CoA Anteisoheptadecanoyl-CoA | cytosol | 2.3.1.180 | 568816.8.peg.1604 | -
2-methylbutanoyl-CoA[acyl-carrier-protein] transferase | 2-methylbutanoyl-CoA(4-) + acyl carrier protein <-> 2-methylbutanoyl-ACP,2-methylbutyryl-ACP + Coenzyme A | cytosol | 2.3.1.180 | 568816.8.peg.1604 | -
12-methyl-tetra-decanoyl-ACP[acyl-carrier-protein] transferase | 12-methyl-tetra-decanoyl-ACP + Coenzyme A <-> acyl carrier protein + fa4coa,Anteiso-C15:0 CoA Anteisopentadecanoyl-CoA | cytosol | 2.3.1.180 | 568816.8.peg.1604 | -
2-methylpropionyl-CoA[acyl-carrier-protein] transferase | acyl carrier protein + isobutyryl-CoA(4-) <-> 2-methylpropionyl-ACP,isobutyryl-ACP + Coenzyme A | cytosol | 2.3.1.180 | 568816.8.peg.1604 | -
14-methyl-pentadecanoyl-ACP[acyl-carrier-protein] transferase | 14-methyl-pentadecanoyl-ACP + Coenzyme A <-> acyl carrier protein + fa6coa,Iso-C16:0 CoA Isohexadecanoyl-CoA | cytosol | 2.3.1.180 | 568816.8.peg.1604 | -
15-methyl-hexa-decanoyl-ACP[acyl-carrier-protein] transferase | 15-methyl-hexa-decanoyl-ACP + Coenzyme A <-> acyl carrier protein + fa11coa, Iso-C17:0 CoA Isoheptadecanoyl-CoA | cytosol | 2.3.1.180 | 568816.8.peg.1604 | -
13-methyl-tetra-decanoyl-ACP[acyl-carrier-protein] transferase | 13-methyl-tetra-decanoyl-ACP + Coenzyme A <-> acyl carrier protein + fa3coa,Iso-C15:0 CoA Isopentadecanoyl-CoA | cytosol | 2.3.1.180 | 568816.8.peg.1604 | -
12-methyl-tridecanoyl-ACP[acyl-carrier-protein] transferase | 12-methyl-tridecanoyl-ACP + Coenzyme A <-> acyl carrier protein + fa1coa,Iso-C14:0 CoA Isotetradecanoyl-CoA | cytosol | 2.3.1.180 | 568816.8.peg.1604 | -
3-methylbutanoyl-CoA[acyl-carrier-protein] transferase | acyl carrier protein + Isovaleryl-CoA <-> 3-methylbutanoyl-ACP,isovaleryl-ACP + Coenzyme A | cytosol | 2.3.1.180 | 568816.8.peg.1604 | -
hexadecanoyl-ACP[acyl-carrier-protein] transferase | Coenzyme A + Palmitoyl-ACP (n-C16:0ACP) <-> acyl carrier protein + Palmitoyl-CoA (n-C16:0CoA) | cytosol | 2.3.1.180 | 568816.8.peg.1604 | -
stearyl-ACP[acyl-carrier-protein] transferase | Coenzyme A + Octadecanoyl-ACP (n-C18:0ACP) <-> acyl carrier protein + Stearoyl-CoA (n-C18:0CoA) | cytosol | 2.3.1.180 | 568816.8.peg.1604 | -
tetradecanoyl-ACP[acyl-carrier-protein] transferase | Coenzyme A + Myristoyl-ACP (n-C14:0ACP) <-> acyl carrier protein + Tetradecanoyl-CoA (n-C14:0CoA) | cytosol | 2.3.1.180 | 568816.8.peg.1604 | -
myristoyl-1-acylglycerol-3-phosphate O-acyltransferase | 1-tetradecanoyl-sn-glycerol 3-phosphate + Tetradecanoyl-CoA (n-C14:0CoA) -> Coenzyme A + 1,2-ditetradecanoyl-sn-glycerol 3-phosphate | cytosol | 2.3.1.51 | 568816.8.peg.1148 | -
CDP-diacylglycerol synthetase (n-C14:0) | CTP + proton + 1,2-ditetradecanoyl-sn-glycerol 3-phosphate -> CDP-1,2-ditetradecanoylglycerol + Diphosphate | cytosol | 2.7.7.41 | 568816.8.peg.1589 | -
Phosphatidylserine syntase (n-C14:0) | CDP-1,2-ditetradecanoylglycerol + L-serine -> CMP + proton + phosphatidylserine (ditetradecanoyl, n-C14:0) | cytosol | 2.7.8.8 | 568816.8.peg.1136 | -
Phosphatidylserine decarboxylase (n-C14:0) | proton + phosphatidylserine (ditetradecanoyl, n-C14:0) -> Carbon dioxide + phosphatidylethanolamine (ditetradecanoyl, n-C14:0) | cytosol | 4.1.1.65 | 568816.8.peg.1137 | -
stearoyl-1-acylglycerol-3-phosphate O-acyltransferase | 1-octadecanoyl-sn-glycerol 3-phosphate + Stearoyl-CoA (n-C18:0CoA) -> Coenzyme A + 1,2-dioctadecanoyl-sn-glycerol 3-phosphate | cytosol | 2.3.1.51 | 568816.8.peg.1148 | -
CDP-diacylglycerol synthetase (n-C18:0) | CTP + proton + 1,2-dioctadecanoyl-sn-glycerol 3-phosphate -> CDP-1,2-dioctadecanoylglycerol + Diphosphate | cytosol | 2.7.7.41 | 568816.8.peg.1589 | -
Phosphatidylglycerol synthase (n-C18:0) | CDP-1,2-dioctadecanoylglycerol + Glycerol 3-phosphate -> CMP + proton + Phosphatidylglycerophosphate (dioctadecanoyl, n-C18:0) | cytosol | 2.7.8.5 | - | -
phosphatidylglycerol phosphate phosphatase (n-C18:0) | Water + Phosphatidylglycerophosphate (dioctadecanoyl, n-C18:0) -> Phosphatidylglycerol (dioctadecanoyl, n-C18:0) + hydrogenphosphate | cytosol | 3.1.3.27 | - | -
stearoyl-cardiolipin synthase | 2 Phosphatidylglycerol (dioctadecanoyl, n-C18:0) <-> cardiolipin (tetraoctadecanoyl, n-C18:0) + Glycerol | cytosol | 2.7.8.- | - | -
anteisoheptadecanoyl-cardiolipin synthase | 2 Phosphatidylglycerol (14-methyl-hexadecanoyl, anteiso-C17) <-> cardiolipin (14-methyl-hexadecanoyl, anteiso-C17) + Glycerol | cytosol | 2.7.8.- | - | -
isoheptadecanoyl-cardiolipin synthase | 2 Phosphatidylglycerol (15-methyl-hexadecanoyl, iso-C17) <-> cardiolipin (15-methyl-hexadecanoyl, iso-C17) + Glycerol | cytosol | 2.7.8.- | - | -
Phosphatidylserine syntase (n-C18:0) | CDP-1,2-dioctadecanoylglycerol + L-serine -> CMP + proton + phosphatidylserine (dioctadecanoyl, n-C18:0) | cytosol | 2.7.8.8 | 568816.8.peg.1136 | -
Phosphatidylserine decarboxylase (n-C18:0) | proton + phosphatidylserine (dioctadecanoyl, n-C18:0) -> Carbon dioxide + phosphatidylethanolamine (dioctadecanoyl, n-C18:0) | cytosol | 4.1.1.65 | 568816.8.peg.1137 | -
palmitoyl-1-acylglycerol-3-phosphate O-acyltransferase | 1-hexadecanoyl-sn-glycerol 3-phosphate + Palmitoyl-CoA (n-C16:0CoA) -> Coenzyme A + 1,2-dihexadecanoyl-sn-glycerol 3-phosphate | cytosol | 2.3.1.51 | 568816.8.peg.1148 | -
CDP-diacylglycerol synthetase (n-C16:0) | CTP + proton + 1,2-dihexadecanoyl-sn-glycerol 3-phosphate -> CDP-1,2-dihexadecanoylglycerol + Diphosphate | cytosol | 2.7.7.41 | 568816.8.peg.1589 | -
Phosphatidylserine syntase (n-C16:0) | CDP-1,2-dihexadecanoylglycerol + L-serine -> CMP + proton + phosphatidylserine (dihexadecanoyl, n-C16:0) | cytosol | 2.7.8.8 | 568816.8.peg.1136 | -
Phosphatidylserine decarboxylase (n-C16:0) | proton + phosphatidylserine (dihexadecanoyl, n-C16:0) -> Carbon dioxide + phosphatidylethanolamine (dihexadecanoyl, n-C16:0) | cytosol | 4.1.1.65 | 568816.8.peg.1137 | -
isotetradecanoyl-1-acylglycerol-3-phosphate O-acyltransferase | 1-isotetradecanoyl-sn-glycerol 3-phosphate (12-methyl-tridecanoyl, iso-C14) + fa1coa,Iso-C14:0 CoA Isotetradecanoyl-CoA -> Coenzyme A + proton + 1,2-diisotetradecanoyl-sn-glycerol 3-phosphate (12-methyl-tridecanoyl, iso-C14) | cytosol | 2.3.1.51 | 568816.8.peg.1148 | -
isotetradecanoyl-phosphatidate cytidylyltransferase | CTP + proton + 1,2-diisotetradecanoyl-sn-glycerol 3-phosphate (12-methyl-tridecanoyl, iso-C14) -> CDP-1,2-diisotetradecanoylglycerol (12-methyl-tridecanoyl, iso-C14) + Diphosphate | cytosol | 2.7.7.41 | 568816.8.peg.1589 | -
isotetradecanoyl-CDPdiacylglycerol-serine O-phosphatidyltransferase | CDP-1,2-diisotetradecanoylglycerol (12-methyl-tridecanoyl, iso-C14) + L-serine -> CMP + proton + Phosphatidylserine (12-methyl-tridecanoyl, iso-C14) | cytosol | 2.7.8.8 | 568816.8.peg.1136 | -
isotetradecanoyl-phosphatidylserine decarboxylase | proton + Phosphatidylserine (12-methyl-tridecanoyl, iso-C14) -> Carbon dioxide + Phosphatidylethanolamine (12-methyl-tridecanoyl, iso-C14) | cytosol | 4.1.1.65 | 568816.8.peg.1137 | -
isotetradecanoyl-glycerol-3-phosphate O-acyltransferase | Glycerol 3-phosphate + proton + fa1coa,Iso-C14:0 CoA Isotetradecanoyl-CoA -> 1-isotetradecanoyl-sn-glycerol 3-phosphate (12-methyl-tridecanoyl, iso-C14) + Coenzyme A | cytosol | 2.3.1.15 | 568816.8.peg.1144 and 568816.8.peg.1606 | -
isopentadecanoyl-1-acylglycerol-3-phosphate O-acyltransferase | 1-isopentadecanoyl-sn-glycerol 3-phosphate (13-methyl-tetradecanoyl, iso-C15) + fa3coa,Iso-C15:0 CoA Isopentadecanoyl-CoA -> Coenzyme A + proton + 1,2-diisopentadecanoyl-sn-glycerol 3-phosphate (13-methyl-tetradecanoyl, iso-C15) | cytosol | 2.3.1.51 | 568816.8.peg.1148 | -
isopentadecanoyl-phosphatidate cytidylyltransferase | CTP + proton + 1,2-diisopentadecanoyl-sn-glycerol 3-phosphate (13-methyl-tetradecanoyl, iso-C15) -> CDP-1,2-diisopentadecanoylglycerol (13-methyl-tetradecanoyl, iso-C15) + Diphosphate | cytosol | 2.7.7.41 | 568816.8.peg.1589 | -
isopentadecanoyl-CDPdiacylglycerol-serine O-phosphatidyltransferase | CDP-1,2-diisopentadecanoylglycerol (13-methyl-tetradecanoyl, iso-C15) + L-serine -> CMP + proton + Phosphatidylserine (13-methyl-tetradecanoyl, iso-C15) | cytosol | 2.7.8.8 | 568816.8.peg.1136 | -
isopentadecanoyl-phosphatidylserine decarboxylase | proton + Phosphatidylserine (13-methyl-tetradecanoyl, iso-C15) -> Carbon dioxide + Phosphatidylethanolamine (13-methyl-tetradecanoyl, iso-C15) | cytosol | 4.1.1.65 | 568816.8.peg.1137 | -
isopentadecanoyl-glycerol-3-phosphate O-acyltransferase | Glycerol 3-phosphate + proton + fa3coa,Iso-C15:0 CoA Isopentadecanoyl-CoA -> 1-isopentadecanoyl-sn-glycerol 3-phosphate (13-methyl-tetradecanoyl, iso-C15) + Coenzyme A | cytosol | 2.3.1.15 | 568816.8.peg.1144 and 568816.8.peg.1606 | -
isoheptadecanoyl-1-acylglycerol-3-phosphate O-acyltransferase | 1-isoheptadecanoyl-sn-glycerol 3-phosphate (15-methyl-hexadecanoyl, iso-C17) + fa11coa, Iso-C17:0 CoA Isoheptadecanoyl-CoA -> Coenzyme A + 1,2-diisoheptadecanoyl-sn-glycerol 3-phosphate (15-methyl-hexadecanoyl, iso-C17) | cytosol | 2.3.1.51 | 568816.8.peg.1148 | -
isoheptadecanoyl-phosphatidate cytidylyltransferase | CTP + proton + 1,2-diisoheptadecanoyl-sn-glycerol 3-phosphate (15-methyl-hexadecanoyl, iso-C17) -> CDP-1,2-diisoheptadecanoylglycerol (15-methyl-hexadecanoyl, iso-C17) + Diphosphate | cytosol | 2.7.7.41 | 568816.8.peg.1589 | -
isoheptadecanoyl-CDPdiacylglycerolsn-glycerol-3-phosphate 3-phosphatidyltransferase | CDP-1,2-diisoheptadecanoylglycerol (15-methyl-hexadecanoyl, iso-C17) + Glycerol 3-phosphate -> CMP + proton + Phosphatidylglycerophosphate (15-methyl-hexadecanoyl, iso-C17) | cytosol | 2.7.8.5 | - | -
isoheptadecanoyl-Phosphatidylglycerophosphate phosphohydrolase | Water + Phosphatidylglycerophosphate (15-methyl-hexadecanoyl, iso-C17) -> Phosphatidylglycerol (15-methyl-hexadecanoyl, iso-C17) + hydrogenphosphate | cytosol | 3.1.3.27 | - | -
isoheptadecanoyl-CDPdiacylglycerol-serine O-phosphatidyltransferase | CDP-1,2-diisoheptadecanoylglycerol (15-methyl-hexadecanoyl, iso-C17) + L-serine -> CMP + proton + Phosphatidylserine (15-methyl-hexadecanoyl, iso-C17) | cytosol | 2.7.8.8 | 568816.8.peg.1136 | -
isoheptadecanoyl-phosphatidylserine decarboxylase | proton + Phosphatidylserine (15-methyl-hexadecanoyl, iso-C17) -> Carbon dioxide + Phosphatidylethanolamine (15-methyl-hexadecanoyl, iso-C17) | cytosol | 4.1.1.65 | 568816.8.peg.1137 | -
isoheptadecanoyl-glycerol-3-phosphate O-acyltransferase | Glycerol 3-phosphate + fa11coa, Iso-C17:0 CoA Isoheptadecanoyl-CoA -> 1-isoheptadecanoyl-sn-glycerol 3-phosphate (15-methyl-hexadecanoyl, iso-C17) + Coenzyme A | cytosol | 2.3.1.15 | 568816.8.peg.1144 and 568816.8.peg.1606 | -
isohexadecanoyl-1-acylglycerol-3-phosphate O-acyltransferase | 1-isohexadecanoyl-sn-glycerol 3-phosphate (14-methyl-pentadecanoyl, iso-C16) + fa6coa,Iso-C16:0 CoA Isohexadecanoyl-CoA -> Coenzyme A + proton + 1,2-diisohexadecanoyl-sn-glycerol 3-phosphate (14-methyl-pentadecanoyl, iso-C16) | cytosol | 2.3.1.51 | 568816.8.peg.1148 | -
isohexadecanoyl-phosphatidate cytidylyltransferase | CTP + proton + 1,2-diisohexadecanoyl-sn-glycerol 3-phosphate (14-methyl-pentadecanoyl, iso-C16) -> CDP-1,2-diisohexadecanoylglycerol (14-methyl-pentadecanoyl, iso-C16) + Diphosphate | cytosol | 2.7.7.41 | 568816.8.peg.1589 | -
isohexadecanoyl-CDPdiacylglycerol-serine O-phosphatidyltransferase | CDP-1,2-diisohexadecanoylglycerol (14-methyl-pentadecanoyl, iso-C16) + L-serine -> CMP + proton + Phosphatidylserine (14-methyl-pentadecanoyl, iso-C16) | cytosol | 2.7.8.8 | 568816.8.peg.1136 | -
isohexadecanoyl-phosphatidylserine decarboxylase | proton + Phosphatidylserine (14-methyl-pentadecanoyl, iso-C16) -> Carbon dioxide + Phosphatidylethanolamine (14-methyl-pentadecanoyl, iso-C16) | cytosol | 4.1.1.65 | 568816.8.peg.1137 | -
isohexadecanoyl-glycerol-3-phosphate O-acyltransferase | Glycerol 3-phosphate + proton + fa6coa,Iso-C16:0 CoA Isohexadecanoyl-CoA -> 1-isohexadecanoyl-sn-glycerol 3-phosphate (14-methyl-pentadecanoyl, iso-C16) + Coenzyme A | cytosol | 2.3.1.15 | 568816.8.peg.1144 and 568816.8.peg.1606 | -
anteisopentadecanoyl-1-acylglycerol-3-phosphate O-acyltransferase | 1-anteisopentadecanoyl-sn-glycerol 3-phosphate (12-methyl-tetradecanoyl, anteiso-C15) + fa4coa,Anteiso-C15:0 CoA Anteisopentadecanoyl-CoA -> Coenzyme A + proton + 1,2-dianteisopentadecanoyl-sn-glycerol 3-phosphate (12-methyl-tetradecanoyl, anteiso-C15) | cytosol | 2.3.1.51 | 568816.8.peg.1148 | -
anteisopentadecanoyl-phosphatidate cytidylyltransferase | CTP + proton + 1,2-dianteisopentadecanoyl-sn-glycerol 3-phosphate (12-methyl-tetradecanoyl, anteiso-C15) -> CDP-1,2-dianteisopentadecanoylglycerol (12-methyl-tetradecanoyl, anteiso-C15) + Diphosphate | cytosol | 2.7.7.41 | 568816.8.peg.1589 | -
anteisopentadecanoyl-CDPdiacylglycerol-serine O-phosphatidyltransferase | CDP-1,2-dianteisopentadecanoylglycerol (12-methyl-tetradecanoyl, anteiso-C15) + L-serine -> CMP + proton + Phosphatidylserine (12-methyl-tetradecanoyl, anteiso-C15) | cytosol | 2.7.8.8 | 568816.8.peg.1136 | -
anteisopentadecanoyl-phosphatidylserine decarboxylase | proton + Phosphatidylserine (12-methyl-tetradecanoyl, anteiso-C15) -> Carbon dioxide + Phosphatidylethanolamine (12-methyl-tetradecanoyl, anteiso-C15) | cytosol | 4.1.1.65 | 568816.8.peg.1137 | -
anteisopentadecanoyl-glycerol-3-phosphate O-acyltransferase | fa4coa,Anteiso-C15:0 CoA Anteisopentadecanoyl-CoA + Glycerol 3-phosphate + proton -> 1-anteisopentadecanoyl-sn-glycerol 3-phosphate (12-methyl-tetradecanoyl, anteiso-C15) + Coenzyme A | cytosol | 2.3.1.15 | 568816.8.peg.1144 and 568816.8.peg.1606 | -
anteisoheptadecanoyl-1-acylglycerol-3-phosphate O-acyltransferase | 1-anteisoheptadecanoyl-sn-glycerol 3-phosphate (14-methyl-hexadecanoyl, anteiso-C17) + fa12coa,Anteiso-C17:0 CoA Anteisoheptadecanoyl-CoA -> Coenzyme A + 1,2-dianteisoheptadecanoyl-sn-glycerol 3-phosphate (14-methyl-hexadecanoyl, anteiso-C17) | cytosol | 2.3.1.51 | 568816.8.peg.1148 | -
anteisoheptadecanoyl-phosphatidate cytidylyltransferase | CTP + proton + 1,2-dianteisoheptadecanoyl-sn-glycerol 3-phosphate (14-methyl-hexadecanoyl, anteiso-C17) -> CDP-1,2-dianteisoheptadecanoylglycerol (14-methyl-hexadecanoyl, anteiso-C17) + Diphosphate | cytosol | 2.7.7.41 | 568816.8.peg.1589 | -
anteisoheptadecanoyl-CDPdiacylglycerolsn-glycerol-3-phosphate 3-phosphatidyltransferase | CDP-1,2-dianteisoheptadecanoylglycerol (14-methyl-hexadecanoyl, anteiso-C17) + Glycerol 3-phosphate -> CMP + proton + Phosphatidylglycerophosphate (14-methyl-hexadecanoyl, anteiso-C17) | cytosol | 2.7.8.5 | - | -
anteisoheptadecanoyl-Phosphatidylglycerophosphate phosphohydrolase | Water + Phosphatidylglycerophosphate (14-methyl-hexadecanoyl, anteiso-C17) -> Phosphatidylglycerol (14-methyl-hexadecanoyl, anteiso-C17) + hydrogenphosphate | cytosol | 3.1.3.27 | - | -
anteisoheptadecanoyl-CDPdiacylglycerol-serine O-phosphatidyltransferase | CDP-1,2-dianteisoheptadecanoylglycerol (14-methyl-hexadecanoyl, anteiso-C17) + L-serine -> CMP + proton + Phosphatidylserine (14-methyl-hexadecanoyl, anteiso-C17) | cytosol | 2.7.8.8 | 568816.8.peg.1136 | -
anteisoheptadecanoyl-phosphatidylserine decarboxylase | proton + Phosphatidylserine (14-methyl-hexadecanoyl, anteiso-C17) -> Carbon dioxide + Phosphatidylethanolamine (14-methyl-hexadecanoyl, anteiso-C17) | cytosol | 4.1.1.65 | 568816.8.peg.1137 | -
anteisoheptadecanoyl-glycerol-3-phosphate O-acyltransferase | fa12coa,Anteiso-C17:0 CoA Anteisoheptadecanoyl-CoA + Glycerol 3-phosphate -> 1-anteisoheptadecanoyl-sn-glycerol 3-phosphate (14-methyl-hexadecanoyl, anteiso-C17) + Coenzyme A | cytosol | 2.3.1.15 | 568816.8.peg.1144 and 568816.8.peg.1606 | -
glycerol-3-phosphate acyltransferase (C12:0) | Dodecanoyl-ACP (n-C12:0ACP) + Glycerol 3-phosphate -> 1-acyl-sn-glycerol 3-phosphate(2-) + acyl carrier protein | cytosol | 2.3.1.15 | 568816.8.peg.1144 and 568816.8.peg.1606 | -
1-tetradecanoyl-sn-glycerol 3-phosphate O-acyltransferase (n-C12:0) | 1-acyl-sn-glycerol 3-phosphate(2-) + Dodecanoyl-ACP (n-C12:0ACP) -> acyl carrier protein + 1,2-didodecanoyl-sn-glycerol 3-phosphate | cytosol | 2.3.1.51 | 568816.8.peg.1148 | -
CDP-diacylglycerol synthetase (n-C12:0) | CTP + proton + 1,2-didodecanoyl-sn-glycerol 3-phosphate -> CDP-1,2-didodecanoylglycerol + Diphosphate | cytosol | 2.7.7.41 | 568816.8.peg.1589 | -
Phosphatidylserine syntase (n-C12:0) | CDP-1,2-didodecanoylglycerol + L-serine -> CMP + proton + phosphatidylserine (didodecanoyl, n-C12:0) | cytosol | 2.7.8.8 | 568816.8.peg.1136 | -
Phosphatidylserine decarboxylase (n-C12:0) | proton + phosphatidylserine (didodecanoyl, n-C12:0) -> Carbon dioxide + phosphatidylethanolamine (didodecanoyl, n-C12:0) | cytosol | 4.1.1.65 | 568816.8.peg.1137 | -
glycerol-3-phosphate acyltransferase (C14:0) | Glycerol 3-phosphate + Myristoyl-ACP (n-C14:0ACP) -> 1-tetradecanoyl-sn-glycerol 3-phosphate + acyl carrier protein | cytosol | 2.3.1.15 | 568816.8.peg.1144 and 568816.8.peg.1606 | -
1-tetradecanoyl-sn-glycerol 3-phosphate O-acyltransferase (n-C14:0) | 1-tetradecanoyl-sn-glycerol 3-phosphate + Myristoyl-ACP (n-C14:0ACP) -> acyl carrier protein + 1,2-ditetradecanoyl-sn-glycerol 3-phosphate | cytosol | 2.3.1.51 | 568816.8.peg.1148 | -
glycerol-3-phosphate acyltransferase (C14:1) | Glycerol 3-phosphate + cis-tetradec-7-enoyl-[acyl-carrier protein] (n-C14:1) -> 1-tetradec-7-enoyl-sn-glycerol 3-phosphate + acyl carrier protein | cytosol | 2.3.1.15 | 568816.8.peg.1144 and 568816.8.peg.1606 | -
1-tetradec-7-enoyl-sn-glycerol 3-phosphate O-acyltransferase (n-C14:1) | 1-tetradec-7-enoyl-sn-glycerol 3-phosphate + cis-tetradec-7-enoyl-[acyl-carrier protein] (n-C14:1) -> acyl carrier protein + 1,2-ditetradec-7-enoyl-sn-glycerol 3-phosphate | cytosol | 2.3.1.51 | 568816.8.peg.1148 | -
CDP-diacylglycerol synthetase (n-C14:1) | CTP + proton + 1,2-ditetradec-7-enoyl-sn-glycerol 3-phosphate -> CDP-1,2-ditetradec-7-enoylglycerol + Diphosphate | cytosol | 2.7.7.41 | 568816.8.peg.1589 | -
Phosphatidylserine syntase (n-C14:1) | CDP-1,2-ditetradec-7-enoylglycerol + L-serine -> CMP + proton + phosphatidylserine (ditetradec-7-enoyl, n-C14:1) | cytosol | 2.7.8.8 | 568816.8.peg.1136 | -
Phosphatidylserine decarboxylase (n-C14:1) | proton + phosphatidylserine (ditetradec-7-enoyl, n-C14:1) -> Carbon dioxide + phosphatidylethanolamine (ditetradec-7-enoyl, n-C14:1) | cytosol | 4.1.1.65 | 568816.8.peg.1137 | -
glycerol-3-phosphate acyltransferase (C16:0) | Glycerol 3-phosphate + Palmitoyl-ACP (n-C16:0ACP) -> 1-hexadecanoyl-sn-glycerol 3-phosphate + acyl carrier protein | cytosol | 2.3.1.15 | 568816.8.peg.1144 and 568816.8.peg.1606 | -
1-hexadecanoyl-sn-glycerol 3-phosphate O-acyltransferase (n-C16:0) | 1-hexadecanoyl-sn-glycerol 3-phosphate + Palmitoyl-ACP (n-C16:0ACP) -> acyl carrier protein + 1,2-dihexadecanoyl-sn-glycerol 3-phosphate | cytosol | 2.3.1.51 | 568816.8.peg.1148 | -
glycerol-3-phosphate acyltransferase (C16:1) | Glycerol 3-phosphate + cis-hexadec-9-enoyl-[acyl-carrier protein] (n-C16:1) -> 1-hexadec-9-enoyl-sn-glycerol 3-phosphate + acyl carrier protein | cytosol | 2.3.1.15 | 568816.8.peg.1144 and 568816.8.peg.1606 | -
1-hexadec-7-enoyl-sn-glycerol 3-phosphate O-acyltransferase (n-C16:1) | 1-hexadec-9-enoyl-sn-glycerol 3-phosphate + cis-hexadec-9-enoyl-[acyl-carrier protein] (n-C16:1) -> acyl carrier protein + 1,2-dihexadec-9-enoyl-sn-glycerol 3-phosphate | cytosol | 2.3.1.51 | 568816.8.peg.1148 | -
CDP-diacylglycerol synthetase (n-C16:1) | CTP + proton + 1,2-dihexadec-9-enoyl-sn-glycerol 3-phosphate -> CDP-1,2-dihexadec-9-enoylglycerol + Diphosphate | cytosol | 2.7.7.41 | 568816.8.peg.1589 | -
Phosphatidylserine syntase (n-C16:1) | CDP-1,2-dihexadec-9-enoylglycerol + L-serine -> CMP + proton + phosphatidylserine (dihexadec-9-enoyl, n-C16:1) | cytosol | 2.7.8.8 | 568816.8.peg.1136 | -
Phosphatidylserine decarboxylase (n-C16:1) | proton + phosphatidylserine (dihexadec-9-enoyl, n-C16:1) -> Carbon dioxide + phosphatidylethanolamine (dihexadec-9enoyl, n-C16:1) | cytosol | 4.1.1.65 | 568816.8.peg.1137 | -
glycerol-3-phosphate acyltransferase (C18:0) | Glycerol 3-phosphate + Octadecanoyl-ACP (n-C18:0ACP) -> 1-octadecanoyl-sn-glycerol 3-phosphate + acyl carrier protein | cytosol | 2.3.1.15 | 568816.8.peg.1144 and 568816.8.peg.1606 | -
1-octadecanoyl-sn-glycerol 3-phosphate O-acyltransferase (n-C18:0) | 1-octadecanoyl-sn-glycerol 3-phosphate + Octadecanoyl-ACP (n-C18:0ACP) -> acyl carrier protein + 1,2-dioctadecanoyl-sn-glycerol 3-phosphate | cytosol | 2.3.1.51 | 568816.8.peg.1148 | -
glycerol-3-phosphate acyltransferase (C18:1) | Glycerol 3-phosphate + cis-octadec-11-enoyl-[acyl-carrier protein] (n-C18:1) -> 1-octadec-11-enoyl-sn-glycerol 3-phosphate + acyl carrier protein | cytosol | 2.3.1.15 | 568816.8.peg.1144 and 568816.8.peg.1606 | -
1-octadec-7-enoyl-sn-glycerol 3-phosphate O-acyltransferase (n-C18:1) | 1-octadec-11-enoyl-sn-glycerol 3-phosphate + cis-octadec-11-enoyl-[acyl-carrier protein] (n-C18:1) -> acyl carrier protein + 1,2-dioctadec-11-enoyl-sn-glycerol 3-phosphate | cytosol | 2.3.1.51 | 568816.8.peg.1148 | -
CDP-diacylglycerol synthetase (n-C18:1) | CTP + proton + 1,2-dioctadec-11-enoyl-sn-glycerol 3-phosphate -> CDP-1,2-dioctadec-11-enoylglycerol + Diphosphate | cytosol | 2.7.7.41 | 568816.8.peg.1589 | -
Phosphatidylserine syntase (n-C18:1) | CDP-1,2-dioctadec-11-enoylglycerol + L-serine -> CMP + proton + phosphatidylserine (dioctadec-11-enoyl, n-C18:1) | cytosol | 2.7.8.8 | 568816.8.peg.1136 | -
Phosphatidylserine decarboxylase (n-C18:1) | proton + phosphatidylserine (dioctadec-11-enoyl, n-C18:1) -> Carbon dioxide + phosphatidylethanolamine (dioctadec-11-enoyl, n-C18:1) | cytosol | 4.1.1.65 | 568816.8.peg.1137 | -
Glycerol-3-Phosphate Dehydrogenase (NAD) | Glycerol 3-phosphate + Nicotinamide adenine dinucleotide <-> Dihydroxyacetone phosphate + proton + Nicotinamide adenine dinucleotide - reduced | cytosol | 1.1.1.94 | 568816.8.peg.1143 | -

Subsystem: Glycerophospholipid metabolism